Cardiolipin Biosynthesis CL(a-13:0/i-15:0/16:0/i-18:0) (PW406412)

Organism: Homo sapiens
Category: Metabolic

Reactions among these elements
1. Dihydroxyacetone phosphate + NADH => Glycerol 3-phosphate + NAD; catalyst: Glycerol-3-phosphate dehydrogenase [NAD(+)], cytoplasmic (GPD1)
2. Anteisotridecanoyl-CoA + Glycerol 3-phosphate => Coenzyme A + LysoPA(a-13:0/0:0); catalyst: Glycerol-3-phosphate acyltransferase (GPAM)
3. LysoPA(a-13:0/0:0) + Isopentadecanoyl-CoA => PA(a-13:0/i-15:0) + Coenzyme A; catalyst: 1-Acyl-sn-glycerol-3-phosphate acyltransferase epsilon (AGPAT5)
4. Cytidine triphosphate + PA(a-13:0/i-15:0) => Pyrophosphate + CDP-DG(a-13:0/i-15:0); catalyst: Phosphatidate cytidylyltransferase 2 (CDS2)
5. CDP-DG(a-13:0/i-15:0) + Glycerol 3-phosphate => PGP(a-13:0/i-15:0) + Cytidine monophosphate; catalyst: CDP-diacylglycerol--glycerol-3-phosphate 3-phosphatidyltransferase, mitochondrial (PGS1)

Proteins
Glycerol-3-phosphate dehydrogenase [NAD(+)], cytoplasmic (GPD1, P21695); 1-Acyl-sn-glycerol-3-phosphate acyltransferase epsilon (AGPAT5, Q9NUQ2); Phosphatidate cytidylyltransferase 2 (CDS2, O95674); CDP-diacylglycerol--glycerol-3-phosphate 3-phosphatidyltransferase, mitochondrial (PGS1, Q32NB8); Phosphatidylglycerophosphatase and protein-tyrosine phosphatase 1 (PTPMT1, Q8WUK0); Cardiolipin synthase (CRLS1, Q9UJA2); Glycerol-3-phosphate acyltransferase

Genes in the diagram
GPAM

Metabolites
Anteisotridecanoyl-CoA; CDP-DG(a-13:0/i-15:0); Coenzyme A; Cytidine monophosphate; Cytidine triphosphate; Dihydroxyacetone phosphate; Glycerol 3-phosphate; Hydrogen Ion; Isopentadecanoyl-CoA; LysoPA(a-13:0/0:0); NAD; NADH; PA(a-13:0/i-15:0); PG(16:0/16:0); PGP(a-13:0/i-15:0); Phosphate; Pyrophosphate; Water

Description
Cardiolipin (CL) is an important component of the inner mitochondrial membrane where it constitutes about 20% of the total lipid composition. It is essential for the optimal function of numerous enzymes that are involved in mitochondrial energy metabolism (Wikipedia). Cardiolipin biosynthesis occurs mainly in the mitochondria, but there also exists an alternative synthesis route for CDP-diacylglycerol that takes place in the endoplasmic reticulum. This second route may supplement this pathway. All membrane-localized enzymes are coloured dark green in the image. First, dihydroxyacetone phosphate (or glycerone phosphate) from glycolysis is used by the cytosolic enzyme glycerol-3-phosphate dehydrogenase [NAD(+)] to synthesize sn-glycerol 3-phosphate. Second, the mitochondrial outer membrane enzyme glycerol-3-phosphate acyltransferase esterifies an acyl-group to the sn-1 position of sn-glycerol 3-phosphate to form 1-acyl-sn-glycerol 3-phosphate (lysophosphatidic acid or LPA). Third, the enzyme 1-acyl-sn-glycerol-3-phosphate acyltransferase converts LPA into phosphatidic acid (PA or 1,2-diacyl-sn-glycerol 3-phosphate) by esterifying an acyl-group to the sn-2 position of the glycerol backbone. PA is then transferred to the inner mitochondrial membrane to continue cardiolipin synthesis. Fourth, magnesium-dependent phosphatidate cytidylyltransferase catalyzes the conversion of PA into CDP-diacylglycerol. Fifth, CDP-diacylglycerol--glycerol-3-phosphate 3-phosphatidyltransferase synthesizes phosphatidylglycerophosphate (PGP). Sixth, phosphatidylglycerophosphatase and protein-tyrosine phosphatase dephosphorylates PGP to form phosphatidylglycerol (PG). Last, cardiolipin synthase catalyzes the synthesis of cardiolipin by transferring a phosphatidyl group from a second CDP-diacylglycerol to PG. It requires a divalent metal cation cofactor.

References
PMID 16678169, PMID 21173190, PMID 22409430, PMID 18238778